One subsystem of 1710.44 (emmamglass/ProbioticsAndWomensHealth), a genome-scale metabolic model of Cellulosimicrobium cellulans: 29 reactions and 74 genes.
The model file names no subsystems; reactions are grouped by the subsystem or pathway that their identifiers have in BiGG, VMH, KEGG or MetaCyc, so a group may be only a fragment of its pathway.
Gene identifiers with a prefix, such as cet:B8281_03210, appear to be sequence matches in KEGG and can belong to other species.

- ATP + ALPHA-D-GLUCOSE <=> 6-O-phosphonato-alpha-D-glucopyranose + ADP + H+ in the cytosol. ATP:alpha-D-glucose 6-phosphotransferase (EC 2.7.1.1, 2.7.1.2), encoded by cet:B8281_03210 or dku:Desku_3303 or cet:B8281_15765 or myl:C3E77_01360 or dau:Daud_0297 or art:Arth_0580 or pand:DRB87_05290 or gvi:gll3630 or tum:CBW65_01605 or cet:B8281_11415 or atm:ANT_08960 or gma:AciX8_2253.
- 6-O-phosphonato-alpha-D-glucopyranose <=> 6-O-phosphonato-beta-D-fructofuranose in the cytosol. RXN-6182 (EC 5.3.1.9), encoded by vei:Veis_4222 or cet:B8281_06160 or sniv:SFSGTM_15350.
- ATP + 6-O-phosphonato-beta-D-fructofuranose <=> ADP + H+ + 1,6-di-O-phosphonato-beta-D-fructofuranose in the cytosol. 6-phosphofructokinase (EC 2.7.1.11), encoded by cet:B8281_12470.
- 1,6-di-O-phosphonato-beta-D-fructofuranose <=> Glycerone-phosphate + Glyceraldehyde3-phosphate in the cytosol. 1,6-Diphosphofructose aldolase (EC 4.1.2.13), encoded by pei:H9L10_08910 or cet:B8281_01130 or htl:HPTL_0834.
- Glyceraldehyde3-phosphate <=> Glycerone-phosphate in the cytosol. Triosephosphate Isomerase (EC 5.3.1.1), encoded by cet:B8281_12570 or asc:ASAC_1230.
- NAD + Phosphate + Glyceraldehyde3-phosphate <=> NADH + H+ + 1,3-Bisphospho-D-glycerate in the cytosol. 3-phosphoglyceraldehyde dehydrogenase (EC 1.2.1.12, 1.2.1.59), encoded by cet:B8281_12560.
- ATP + 3-Phosphoglycerate <=> ADP + 1,3-Bisphospho-D-glycerate in the cytosol. 3-PGK (EC 2.7.2.3), encoded by cet:B8281_12565 or dsd:GD606_04755.
- Protein N-pros-phosphohistidine + ALPHA-D-GLUCOSE <=> Protein histidine + 6-O-phosphonato-alpha-D-glucopyranose in the cytosol. Protein-N(pai)-phosphohistidine:sugar N(pai)-phosphotransferase (EC 2.7.1.69), encoded by cet:B8281_01890.
- Salicin + Protein N-pros-phosphohistidine <=> Salicin-6P + Protein histidine in the cytosol. Protein-N(pai)-phosphohistidine:sugar N(pai)-phosphotransferase (EC 2.7.1.69), encoded by cet:B8281_01890.
- Ursin + Protein N-pros-phosphohistidine <=> Arbutin-6P + Protein histidine in the cytosol. Protein-N(pai)-phosphohistidine:sugar N(pai)-phosphotransferase (EC 2.7.1.69), encoded by cet:B8281_01890.
- NAD + Dihydrolipoamide-E <=> Enzyme N6-(lipoyl)lysine + NADH + H+ in the cytosol. Enzyme N6-(Dihydrolipoyl)Lysine:Nad+ Oxidoreductase; Dihydrolipoyl Dehydrogenase (EC 1.8.1.4), encoded by cthm:CFE_2278 or cet:B8281_11240 or nbr:O3I_019205 or cet:B8281_10160 or dod:DCS32_12455 or nsr:NS506_03143.
- Ethanol + NAD <=> NADH + H+ + Acetaldehyde in the cytosol. ALCOHOL-DEHYDROG-RXN (EC 1.1.1.1, 1.1.1.71), encoded by bbr:BB0342 or cet:B8281_09525 or cet:B8281_14395 or actn:L083_3613 or msm:MSMEG_6616 or bde:BDP_1109 or paus:NCTC13651_01146.
- H2O + NADP + Acetaldehyde <=> NADPH + Acetate + 2 H+ in the cytosol. Aldehyde Dehydrogenase, Putative / Antiquitin, Putative (EC 1.2.1.3, 1.2.1.4, 1.2.1.5), encoded by cet:B8281_16660.
- ATP + CoA + Acetate => PPi + AMP + Acetyl-CoA + H+ in the cytosol. Acetyl-Coa Synthetase (EC 6.2.1.1), encoded by msv:Mesil_1587 or cet:B8281_00360 or azl:AZL_a02490 or ldn:H9L06_03495.
- Acetyl-CoA + Dihydrolipoamide <=> CoA + S-Acetyldihydrolipoamide in the cytosol. DIHYDLIPACETRANS-RXN (EC 2.3.1.12), encoded by cet:B8281_02105 or cet:B8281_02385.
- Lipoamide + 2-Hydroxyethyl-ThPP <=> TPP + S-Acetyldihydrolipoamide in the cytosol. 2-(alpha-Hydroxyethyl)thiamine diphosphate:lipoamide (EC 1.2.4.1), encoded by cet:B8281_02110 or cet:B8281_02115 or cet:B8281_02395 or cet:B8281_10970 or cet:B8281_02390.
- Pyruvate + TPP + H+ => 2-Hydroxyethyl-ThPP + CO2 in the cytosol. pyruvate dehydrogenase E1 component alpha subunit (EC 1.2.4.1, 2.2.1.6, 4.1.1.1), encoded by cet:B8281_02110 or cet:B8281_09865 or cet:B8281_09860 or cet:B8281_02115 or cet:B8281_02395 or cet:B8281_10970 or cet:B8281_02390.
- ATP + CoA + Acetate <=> ADP + Phosphate + Acetyl-CoA in the cytosol. Acetate--Coa Ligase (Adp-Forming) (EC 6.2.1.13), encoded by tga:TGAM_1201.
- 3-Phosphoglycerate <=> 2-Phospho-D-glycerate in the cytosol. 2-Phospho-D-glycerate 2,3-phosphomutase (EC 5.4.2.1, 5.4.2.11, 5.4.2.12), encoded by mtw:CQW49_16905 or mph:MLP_17010 or cet:B8281_07325 or cet:B8281_02780 or bcho:BcFMB_06125 or cet:B8281_13185.
- 2-Phospho-D-glycerate <=> Phosphoenolpyruvate + H2O in the cytosol. 14-3-2-protein (EC 4.2.1.11), encoded by pfla:Pflav_081640 or arx:ARZXY2_4352 or cet:B8281_08250.
- ADP + Phosphoenolpyruvate + H+ <=> ATP + Pyruvate in the cytosol. ATP:pyruvate 2-O-phosphotransferase (EC 2.7.1.40), encoded by mlp:MLM_2537 or cet:B8281_12420.
- L-Lactate + NAD <=> NADH + Pyruvate + H+ in the cytosol. (S)-Lactate:NAD+ oxidoreductase (EC 1.1.1.27), encoded by cet:B8281_03300 or cet:B8281_14635.
- Oxaloacetate + GTP <=> CO2 + GDP + Phosphoenolpyruvate in the cytosol. Gtp:Oxaloacetate Carboxy-Lyase (Adding Gtp;Phosphoenolpyruvate-Forming) (EC 4.1.1.32), encoded by cet:B8281_18700 or tbz:BK011_03200.
- Glucose-1-phosphate <=> D-glucose-6-phosphate in the cytosol. Phosphoglucomutase (EC 5.4.2.2, 5.4.2.5), encoded by cet:B8281_01730 or glo:Glov_1605 or salx:SALLE_v1c03860.
- D-glucose-6-phosphate <=> beta-D-Glucose 6-phosphate in the cytosol. Glucose-6-Phosphate Isomerase (EC 5.1.3.15, 5.3.1.9), encoded by vei:Veis_4222 or splb:SFPGR_17730 or cet:B8281_06160 or sniv:SFSGTM_15350.
- beta-D-Glucose + ATP <=> beta-D-Glucose 6-phosphate + ADP + H+ in the cytosol. Glucokinase (EC 2.7.1.1, 2.7.1.2), encoded by cet:B8281_03210 or dku:Desku_3303 or cet:B8281_15765 or myl:C3E77_01360 or dau:Daud_0297 or art:Arth_0580 or pand:DRB87_05290 or gvi:gll3630 or tum:CBW65_01605 or cet:B8281_11415 or atm:ANT_08960 or gma:AciX8_2253.
- beta-D-Glucose 6-phosphate <=> D-fructose-6-phosphate in the cytosol. Glucose-6-Phosphate Isomerase (EC 5.3.1.9), encoded by vei:Veis_4222 or cet:B8281_06160 or sniv:SFSGTM_15350.
- D-Glucose <=> beta-D-Glucose in the cytosol. Aldose 1-epimerase (EC 5.1.3.3), encoded by cet:B8281_16870 or cet:B8281_09130.
- Oxaloacetate + ITP => IDP + CO2 + Phosphoenolpyruvate in the cytosol. Itp:Oxaloacetate Carboxy-Lyase (Adding Itp; Phosphoenolpyruvate-Forming) (EC 4.1.1.32), encoded by cet:B8281_18700 or tbz:BK011_03200.

Genes: pfla:Pflav_081640, arx:ARZXY2_4352, cet:B8281_08250, cet:B8281_03210, dku:Desku_3303, cet:B8281_15765, myl:C3E77_01360, dau:Daud_0297, art:Arth_0580, pand:DRB87_05290, gvi:gll3630, tum:CBW65_01605, cet:B8281_11415, atm:ANT_08960, gma:AciX8_2253, cet:B8281_12570, asc:ASAC_1230, vei:Veis_4222, splb:SFPGR_17730, cet:B8281_06160, sniv:SFSGTM_15350, cthm:CFE_2278, cet:B8281_11240, nbr:O3I_019205, cet:B8281_10160, dod:DCS32_12455, nsr:NS506_03143, bbr:BB0342, cet:B8281_09525, cet:B8281_14395, actn:L083_3613, msm:MSMEG_6616, bde:BDP_1109, paus:NCTC13651_01146, mtw:CQW49_16905, mph:MLP_17010, cet:B8281_07325, cet:B8281_02780, bcho:BcFMB_06125, cet:B8281_13185, pei:H9L10_08910, cet:B8281_01130, htl:HPTL_0834, cet:B8281_02110, cet:B8281_09865, cet:B8281_09860, cet:B8281_02115, cet:B8281_02395, cet:B8281_10970, cet:B8281_02390, cet:B8281_01730, glo:Glov_1605, salx:SALLE_v1c03860, mlp:MLM_2537, cet:B8281_12420, cet:B8281_12470, cet:B8281_16870, cet:B8281_09130, cet:B8281_18700, tbz:BK011_03200, cet:B8281_02105, cet:B8281_02385, msv:Mesil_1587, cet:B8281_00360, azl:AZL_a02490, ldn:H9L06_03495, cet:B8281_03300, cet:B8281_14635, cet:B8281_01890, cet:B8281_16660, tga:TGAM_1201, cet:B8281_12565, dsd:GD606_04755, cet:B8281_12560

Subsystem: Glycolysis / Gluconeogenesis